iYL1228 strain model KP6974: genome-scale metabolic model of Klebsiella pneumoniae strain KP6974
A strain model derived from iYL1228 by gene presence; gene names are those of the reference strain.

The model has 2172 reactions, 1658 metabolites and 1130 genes. Metabolites by compartment: cytosol 971, periplasm 398, extracellular space 289.

Subsystems (reactions, genes):
- Extracellular exchange: 289, 0
- Transport, Outer Membrane Porin: 240, 6
- Glycerophospholipid Metabolism: 192, 19
- Cofactor and Prosthetic Group Biosynthesis: 149, 134
- Tranpsort, Inner Membrane: 148, 121
- Alternate Carbon Metabolism: 132, 121
- Cell Envelope Biosynthesis: 125, 40
- Nucleotide Salvage Pathway: 112, 55
- Transport, Inner Membrane: 88, 86
- Inorganic Ion Transport and Metabolism: 59, 62
- Lipopolysaccharide Biosynthesis / Recycling: 43, 30
- Membrane Lipid Metabolism: 41, 16
- Oxidative Phosphorylation: 37, 68
- Murein Recycling: 33, 27
- Arginine and Proline Metabolism: 33, 39
- Transport, Outer Membrane: 29, 20
- Purine and Pyrimidine Biosynthesis: 24, 22
- tRNA charging: 22, 23
- Tyrosine, Tryptophan, and Phenylalanine Metabolism: 21, 24
- Methionine Metabolism: 21, 18
- Glycolysis/Gluconeogenesis: 21, 28
- Exchange: 19, 5
- Transport: 19, 3
- Valine, Leucine, and Isoleucine Metabolism: 18, 21
- Unassigned: 18, 25
- Threonine and Lysine Metabolism: 17, 20
- Fatty Acid  Biosynthesis: 15, 3
- Histidine Metabolism: 15, 14
- Vitamin B12 Metabolism: 14, 13
- Glycine and Serine Metabolism: 13, 12
- Citric Acid Cycle: 11, 14
- Cysteine Metabolism: 11, 21
- Pentose Phosphate Pathway: 10, 12
- Murein Biosynthesis: 10, 9
- Tyrosine metabolism: 9, 10
- Benzoate degradation: 8, 13
- Pyruvate Metabolism: 8, 21
- Alanine and Aspartate Metabolism: 8, 10
- Anaplerotic Reactions: 8, 8
- Inositol Metabolism: 6, 7
- Nitrogen Metabolism: 6, 4
- Purine Metabolism: 6, 9
- Pentose and Glucuronate Interconversions: 5, 5
- Methylglyoxal Metabolism: 5, 8
- Lysine Metabolism: 5, 5
- Starch and Sucrose Metabolism: 5, 9
- Folate Metabolism: 5, 4
- Glutamate Metabolism: 5, 7
- Butanoate Metabolism: 4, 2
- Glycine, Serine and threonine metabolism: 3, 1
- Biomass and maintenance functions: 3, 1
- Phenylalanine Metabolism: 3, 10
- Glycerolipid Metabolism: 2, 7
- Tranport: 2, 1
- Glyoxylate Metabolism: 2, 1
- Glycerolipid metabolism: 2, 1
- Intracellular source/sink: 2, 0
- Amino acid, ala: 1, 0
- Alanine Aspartate Metabolism: 1, 1
- Tranport, Inner Membrane: 1, 1
- Transport, Extracellular: 1, 1
- Glutamate metabolism: 1, 2
- Purine Metabolism, Transport: 1, 1
- Riboflavin Metabolism: 1, 1
- Nucleotide Metabolism: 1, 0
- Thiamine Metabolism: 1, 1
- Tryptophan metabolism: 1, 2
- Urea Cycle: 1, 3

Biomass reaction Biomass: 0.007 ADP-L-glycero-D-manno-heptose [cytosol] + 0.621 L-Alanine [cytosol] + 0.306 L-Arginine [cytosol] + 0.204 L-Asparagine [cytosol] + 0.31 L-Aspartate [cytosol] + 71.785 ATP C10H12N5O13P3 [cytosol] + 0.0013 Cardiolipin (tetrahexadecanoyl, n-C16:0) [periplasm] + 0.0004 Cardiolipin (tetrahexadec-9-enoyl, n-C16:1) [periplasm] + 0.0002 Cardiolipin (tetraoctadec-11-enoyl, n-C18:1) [periplasm] + 0.117 CTP C9H12N3O14P3 [cytosol] + 0.078 L-Cysteine [cytosol] + 0.017 DATP C10H12N5O12P3 [cytosol] + 0.022 DCTP C9H12N3O13P3 [cytosol] + 0.022 DGTP C10H12N5O13P3 [cytosol] + 0.142 DTDP-L-rhamnose [cytosol] + 0.017 DTTP C10H13N2O14P3 [cytosol] + 0.011 D-Glucosamine 6-phosphate [cytosol] + 0.251 L-Glutamine [cytosol] + 0.304 L-Glutamate [cytosol] + 0.539 Glycine [cytosol] + 0.124 GTP C10H12N5O14P3 [cytosol] + 66.5191 H2O [cytosol] + 0.089 L-Histidine [cytosol] + 0.199 L-Isoleucine [cytosol] + 0.005 3-Deoxy-D-manno-2-octulosonate [cytosol] + 0.383 L-Leucine [cytosol] + 0.0204 2,3,2'3'-Tetrakis(beta-hydroxymyristoyl)-D-glucosaminyl-1,6-beta-D-glucosamine 1,4'-bisphosphate [cytosol] + 0.239 L-Lysine [cytosol] + 0.053 D-Mannose 1-phosphate [cytosol] + 0.095 L-Methionine [cytosol] + 0.011 Two disacharide linked murein units, pentapeptide crosslinked tetrapeptide (A2pm->D-ala) (middle of chain) [periplasm] + 0.01148 Phosphatidylethanolamine (dihexadecanoyl, n-C16:0) [cytosol] + 0.02952 Phosphatidylethanolamine (dihexadecanoyl, n-C16:0) [periplasm] + 0.00364 Phosphatidylethanolamine (dihexadec-9enoyl, n-C16:1) [cytosol] + 0.00936 Phosphatidylethanolamine (dihexadec-9enoyl, n-C16:1) [periplasm] + 0.00224 Phosphatidylethanolamine (dioctadec-11-enoyl, n-C18:1) [cytosol] + 0.00576 Phosphatidylethanolamine (dioctadec-11-enoyl, n-C18:1) [periplasm] + 0.001185 Phosphatidylglycerol (dihexadecanoyl, n-C16:0) [cytosol] + 0.001015 Phosphatidylglycerol (dihexadecanoyl, n-C16:0) [periplasm] + 0.000377 Phosphatidylglycerol (dihexadec-9-enoyl, n-C16:1) [cytosol] + 0.000323 Phosphatidylglycerol (dihexadec-9-enoyl, n-C16:1) [periplasm] + 0.000215 Phosphatidylglycerol (dioctadec-11-enoyl, n-C18:1) [cytosol] + 0.000185 Phosphatidylglycerol (dioctadec-11-enoyl, n-C18:1) [periplasm] + 0.211 L-Phenylalanine [cytosol] + 0.191 L-Proline [cytosol] + 0.444 L-Serine [cytosol] + 0.265 L-Threonine [cytosol] + 0.066 L-Tryptophan [cytosol] + 0.0408 Tetradecanoate (n-C14:0) [cytosol] + 0.066 L-Tyrosine [cytosol] + 0.003 UDPglucose [cytosol] + 0.076 UDPgalactose [cytosol] + 0.001 UDPgalacturonate [cytosol] + 0.107 UTP C9H11N2O15P3 [cytosol] + 0.319 L-Valine [cytosol] => 71.7 ADP C10H12N5O10P2 [cytosol] + 71.7 H+ [cytosol] + 71.7 Phosphate [cytosol] + 0.51169 Diphosphate [cytosol]